One subsystem of AGORA2 Escherichia coli EC4100B, a genome-scale metabolic model of Escherichia coli EC4100B, version 2.01: 13 reactions and 22 genes.

1. D-Glutamate hydro-lyase (cyclizing)
   D-Glutamate <-> 5-Oxo-D-proline + H2O  (cytosol)
   Genes: ECOL_RS03380

2. glutamate racemase, EC 5.1.1.3
   D-Glutamate <-> L-glutamate  (cytosol)
   Genes: 945434.3.1129.peg
   MetaNetX MNXR31606

3. 4-aminobutyrate transaminase, EC 2.6.1.19
   4-Aminobutanoate + 2-Oxoglutarate <-> L-glutamate + Succinic semialdehyde  (cytosol)
   Genes: ECOL_RS07410 or ECOL_RS03210
   MetaNetX MNXR30569

4. L-Alanine Transaminase, EC 2.6.1.2
   2-Oxoglutarate + L-alanine <-> L-glutamate + Pyruvate  (cytosol)
   Genes: 945434.3.2733.peg
   Rhea 19456; KEGG R00258; MetaNetX MNXR95698

5. ATP:L-glutamate 1-phosphotransferase
   ATP + L-glutamate + H+ <-> ADP + L-Glutamyl 1-phosphate  (cytosol)
   Genes: ECOL_RS21645 or WP_000111269.1

6. Glutamine Synthetase, EC 6.3.1.2
   ATP + L-glutamate + Ammonium -> ADP + L-glutamine + H+ + phosphate  (cytosol)
   Genes: 945434.3.3913_18.peg
   Rhea 16172; KEGG R00253; MetaNetX MNXR100024

7. glutaminase, EC 1.4.1.13, 1.4.7.1, 3.5.1.2, 3.5.1.38, 4.3.3.6, 6.3.4.2, 6.3.5.2, 6.3.5.4, 6.3.5.5
   L-glutamine + H2O -> L-glutamate + Ammonium  (cytosol)
   Genes: 945434.3.1054.peg or 945434.3.972.peg
   Rhea 15892; KEGG R00256; MetaNetX MNXR100030

8. Glutamate Decarboxylase, EC 4.1.1.15
   L-glutamate + H+ -> 4-Aminobutanoate + CO2  (cytosol)
   Genes: (ECOL_RS08155 or ECOL_RS18250) or (WP_000978647.1 or WP_001295380.1)
   Rhea 17788; KEGG R00261; MetaNetX MNXR95942

9. glutamate dehydrogenase (NADP), EC 1.4.1.4
   L-glutamate + H2O + NADP+ <-> 2-Oxoglutarate + H+ + NADPH + Ammonium  (cytosol)
   Genes: 945434.3.4968_8.peg
   MetaNetX MNXR82980

10. L-Glutamate:NADP+ oxidoreductase (transaminating), EC 1.4.1.13
   2 L-glutamate + NADP+ <-> 2-Oxoglutarate + L-glutamine + H+ + NADPH  (cytosol)
   Genes: (ECOL_RS19380 or ECOL_RS03320) and ECOL_RS19385
   MetaNetX MNXR31609

11. glutamate synthase (NADH2), EC 1.4.1.13
   2-Oxoglutarate + L-glutamine + H+ + NADH -> 2 L-glutamate + NAD+  (cytosol)
   Genes: 945434.3.2887_2.peg or 945434.3.772_1.peg or 945434.3.773_2.peg
   MetaNetX MNXR31608

12. 1-pyrroline-5-carboxylate dehydrogenase, EC 1.5.1.12
   1-Pyrroline-5-carboxylate + 2 H2O + NAD+ -> L-glutamate + H+ + NADH  (cytosol)
   Genes: ECOL_RS11570
   MetaNetX MNXR69619

13. 1-pyrroline-5-carboxylate dehydrogenase, EC 1.5.1.12
   L-Glutamate 5-semialdehyde + H2O + NAD+ -> L-glutamate + 2 H+ + NADH  (cytosol)
   Genes: ECOL_RS11570
   MetaNetX MNXR32297

Genes: ECOL_RS07410, ECOL_RS03210, 945434.3.2733.peg, ECOL_RS21645, WP_000111269.1, 945434.3.3913_18.peg, ECOL_RS08155, ECOL_RS18250, WP_000978647.1, WP_001295380.1, 945434.3.4968_8.peg, ECOL_RS03380, 945434.3.1054.peg, 945434.3.972.peg, ECOL_RS19380, ECOL_RS03320, ECOL_RS19385, 945434.3.1129.peg, 945434.3.2887_2.peg, 945434.3.772_1.peg, 945434.3.773_2.peg, ECOL_RS11570

Subsystem: Glutamate metabolism